Lactobacillus coryniformis subsp. coryniformis CECT 5711 (Tjmoutinho/Lactobacillus): Citrate cycle (TCA cycle)
Organism: Loigolactobacillus coryniformis subsp. coryniformis CECT 5711
6 reactions and 5 genes.
The model file names no subsystems; reactions are grouped by the subsystem or pathway that their identifiers have in BiGG, VMH, KEGG or MetaCyc, so a group may be only a fragment of its pathway.

1. (S)-malate hydro-lyase (fumarate-forming), EC 4.2.1.2
   L-Malate <-> H2O + Fumarate  (cytosol)
   Genes: 1185325_._3_._peg_._263

2. Isocitrate:NADP+ oxidoreductase (decarboxylating), EC 1.1.1.42
   NADP + Isocitrate <-> NADPH + H+ + Oxalosuccinate  (cytosol)
   Genes: 1185325_._3_._peg_._1512

3. oxalosuccinate carboxy-lyase (2-oxoglutarate-forming), EC 1.1.1.42, 4.1.1.-
   H+ + Oxalosuccinate -> CO2 + 2-Oxoglutarate  (cytosol)
   Genes: 1185325_._3_._peg_._1512

4. isocitrate hydro-lyase (cis-aconitate-forming), EC 4.2.1.3
   Isocitrate <-> H2O + cis-Aconitate  (cytosol)
   Genes: 1185325_._3_._peg_._1514

5. citrate hydro-lyase (cis-aconitate-forming), EC 4.2.1.3, 4.2.1.4
   Citrate <-> H2O + cis-Aconitate  (cytosol)
   Genes: 1185325_._3_._peg_._1514

6. acetyl-CoA:oxaloacetate C-acetyltransferase (thioester-hydrolysing), EC 2.3.3.1, 2.3.3.16, 2.3.3.3
   H2O + Acetyl-CoA + Oxaloacetate -> CoA + H+ + Citrate  (cytosol)
   Genes: 1185325_._3_._peg_._1513 or 1185325_._3_._peg_._94

Genes: 1185325_._3_._peg_._1512, 1185325_._3_._peg_._263, 1185325_._3_._peg_._1514, 1185325_._3_._peg_._1513, 1185325_._3_._peg_._94